One subsystem of gel_base_model (margu2/iGEL604-GEM), a genome-scale metabolic model of an organism or community that the file does not name: 11 reactions and 11 genes.

1. L-tyrosine:2-oxoglutarate aminotransferase, EC 2.6.1.1, 2.6.1.5, 2.6.1.9, 2.6.1.57
   2-Oxoglutarate + L-Tyrosine ⇌ L-Glutamate + 3-(4-Hydroxyphenyl)pyruvate  (system)
   Genes: IB49_02630 or IB49_06635 or IB49_03080
   Note: Included by getKEGGModelForOrganism (using HMMs)

2. 4-Coumarate:CoA ligase (AMP-forming), EC 6.2.1.12
   ATP + CoA + 4-Coumarate ⇌ Diphosphate + AMP + p-Coumaroyl-CoA  (system)
   Genes: IB49_05325
   Note: Included by getKEGGModelForOrganism (using HMMs)

3. O-Succinylbenzoate:CoA ligase (AMP-forming), EC 6.2.1.26
   ATP + CoA + 2-Succinylbenzoate ⇌ Diphosphate + AMP + 2-Succinylbenzoyl-CoA  (system)
   Genes: IB49_06240
   Note: Included by getKEGGModelForOrganism (using HMMs)

4. 4-(2-carboxyphenyl)-4-oxobutanoyl-CoA dehydratase (cyclizing), EC 4.1.3.36
   2-Succinylbenzoyl-CoA ⇌ H2O + 1,4-Dihydroxy-2-naphthoyl-CoA  (system)
   Genes: IB49_06250
   Note: Included by getKEGGModelForOrganism (using HMMs)

5. (1R,6R)-6-hydroxy-2-succinylcyclohexa-2,4-diene-1-carboxylate hydrolyase (2-succinylbenzoate-forming), EC 4.2.1.113
   H2O + 2-Succinylbenzoate ⇌ (1R,6R)-6-Hydroxy-2-succinylcyclohexa-2,4-diene-1-carboxylate  (system)
   Genes: IB49_14910
   Note: Included by getKEGGModelForOrganism (using HMMs)

6. 2-succinyl-6-hydroxy-2,4-cyclohexadiene-1-carboxylate synthase, EC 4.2.99.20
   2-Succinyl-5-enolpyruvyl-6-hydroxy-3-cyclohexene-1-carboxylate ⇌ Pyruvate + (1R,6R)-6-Hydroxy-2-succinylcyclohexa-2,4-diene-1-carboxylate  (system)
   Genes: IB49_06255
   Note: Included by getKEGGModelForOrganism (using HMMs)

7. R04990, EC 2.1.1.201
   S-Adenosyl-L-methionine + 2-Octaprenyl-6-methoxy-1,4-benzoquinone ⇌ S-Adenosyl-L-homocysteine + 2-Octaprenyl-3-methyl-6-methoxy-1,4-benzoquinone  (system)
   Genes: IB49_02830
   Note: Included by getKEGGModelForOrganism (using HMMs)

8. S-adenosyl-L-methione:demethylmenaquinol methyltransferase, EC 2.1.1.163
   S-Adenosyl-L-methionine + Demethylmenaquinol ⇌ S-Adenosyl-L-homocysteine + Menaquinol  (system)
   Genes: IB49_02830
   Note: Included by getKEGGModelForOrganism (using HMMs)

9. 2-succinyl-5-enolpyruvyl-6-hydroxy-3-cyclohexene-1-carboxylate synthase, EC 2.2.1.9
   2-Oxoglutarate + Isochorismate ⇌ CO2 + 2-Succinyl-5-enolpyruvyl-6-hydroxy-3-cyclohexene-1-carboxylate  (system)
   Genes: IB49_06255
   Note: Included by getKEGGModelForOrganism (using HMMs)

10. 6-amino-6-deoxyfutalosine ribohydrolase, EC 3.2.2.30
   H2O + 6-Amino-6-deoxyfutalosine ⇌ Adenine + Dehypoxanthine futalosine  (system)
   Genes: IB49_04580
   Note: Included by getKEGGModelForOrganism (using HMMs)

11. all-trans-polyprenyl-diphosphate:1,4-dihydroxy-2-naphthoate polyprenyltransferase, EC 2.5.1.74
   1,4-Dihydroxy-2-naphthoate + all-trans-Polyprenyl diphosphate ⇌ CO2 + Diphosphate + Demethylmenaquinol  (system)
   Genes: IB49_06270
   Note: Included by getKEGGModelForOrganism (using HMMs)

Subsystem: Ubiquinone and other terpenoid-quinone biosynthesis